De Novo Triacylglycerol Biosynthesis TG(i-24:0/17:0/i-15:0) (SMP0108074, PW109115)

Organism: Rattus norvegicus
Category: Metabolic

Description:
A triglyceride (TG, triacylglycerol, TAG, or triacylglyceride) is an ester derived from glycerol and three fatty acids. Triglycerides are the main constituents of body fat in humans and other animals, as well as vegetable fat. They are also present in the blood to enable the bidirectional transference of adipose fat and blood glucose from the liver, and are a major component of human skin oils (Wikipedia). De novo biosynthesis of triglycerides is also known as the phosphatidic acid pathway, and it is mainly associated with the liver and adipose tissue. All membrane-localized enzymes are coloured dark green in the image. First, dihydroxyacetone phosphate (or glycerone phosphate) from glycolysis is used by the cytosolic enzyme glycerol-3-phosphate dehydrogenase [NAD(+)] to synthesize sn-glycerol 3-phosphate. Second, the mitochondrial outer membrane enzyme glycerol-3-phosphate acyltransferase esterifies an acyl-group to the sn-1 position of sn-glycerol 3-phosphate to form 1-acyl-sn-glycerol 3-phosphate (lysophosphatidic acid or LPA). The next three steps are localized to the endoplasmic reticulum membrane. The enzyme 1-acyl-sn-glycerol-3-phosphate acyltransferase converts LPA into phosphatidic acid (1,2-diacyl-sn-glycerol 3-phosphate) by esterifying an acyl-group to the sn-2 position of the glycerol backbone. Next, magnesium-dependent phosphatidate phosphatase catalyzes the conversion of phosphatidic acid into diacylglycerol. Last, the enzyme diacylglycerol O-acyltransferase synthesizes triacylglycerol from diacylglycerol and a fatty acyl-CoA.

Reactions:
1. NADH + Dihydroxyacetone phosphate + Hydrogen Ion => NAD + Glycerol 3-phosphate; catalysed by Glycerol-3-phosphate dehydrogenase [NAD(+)], cytoplasmic (Gpd1l)
2. Isotetracosanoyl-CoA + Glycerol 3-phosphate => Coenzyme A + LPA(i-24:0/0:0); catalysed by Glycerol-3-phosphate acyltransferase 2, mitochondrial (Gpat2)
3. Transport: LPA(i-24:0/0:0) [Mitochondrial Outer Membrane] => LPA(i-24:0/0:0) [Endoplasmic Reticulum Membrane]
4. Heptadecanoyl-CoA + LPA(i-24:0/0:0) => Coenzyme A + PA(i-24:0/17:0); catalysed by 1-acylglycerol-3-phosphate O-acyltransferase 1
5. PA(i-24:0/17:0) + Water => DG(i-24:0/17:0/0:0) + Phosphate; catalysed by Lipin 2
6. DG(i-24:0/17:0/0:0) + Isopentadecanoyl-CoA => Coenzyme A + TG(i-24:0/17:0/i-15:0); catalysed by Diacylglycerol O-acyltransferase (Dgat1)

Linked pathways:
Glycolysis via Dihydroxyacetone phosphate

Proteins:
Glycerol-3-phosphate dehydrogenase [NAD(+)] (Gpd1l, D3ZAP9); Glycerol-3-phosphate acyltransferase 2, mitochondrial (Gpat2, D3ZI76); 1-acylglycerol-3-phosphate O-acyltransferase 1; Lipin 2; Diacylglycerol O-acyltransferase 1 (Dgat1, Q9ERM3)

Metabolites:
Coenzyme A; DG(i-24:0/17:0/0:0); Dihydroxyacetone phosphate; Glycerol 3-phosphate; Heptadecanoyl-CoA; Hydrogen Ion; Isopentadecanoyl-CoA; Isotetracosanoyl-CoA; LPA(i-24:0/0:0); NAD; NADH; PA(i-24:0/17:0); Phosphate; TG(i-24:0/17:0/i-15:0); Water